Reactions with no subsystem in Subdoligranulum variabile (part 2 of 2)
Subsystem of 214851.0 (lanl/friendlyNets), a genome-scale metabolic model of Subdoligranulum variabile. It holds 266 reactions and 186 genes.

- 1-Acyl-sn-glycero-3-phosphoethanolamine tetradecanoyl + H2O ⇌ H+ + Glycerophosphoethanolamine + Myristic acid in the cytosol. Lysophospholipase L1 (2-acylglycerophosphoethanolamine, n-C14:0) (periplasm) (EC 3.1.1.5), encoded by WP_040917716.1.
- 1-Acyl-sn-glycero-3-phosphoethanolamine hexadecanoyl + H2O ⇌ H+ + Palmitate + Glycerophosphoethanolamine in the cytosol. Lysophospholipase L1 (2-acylglycerophosphoethanolamine, n-C16:0) (periplasm) (EC 3.1.1.5), encoded by WP_040917716.1.
- 1-Acyl-sn-glycero-3-phosphoglycerol hexadecanoyl + H2O ⇌ H+ + Palmitate + Glycerophosphoglycerol in the cytosol. Lysophospholipase L1 (2-acylglycerophosphoglycerol, n-C16:0) (periplasm) (EC 3.1.1.5), encoded by WP_040917716.1.
- 2-Acyl-sn-glycero-3-phosphoglycerol hexadecanoyl + H2O ⇌ H+ + Palmitate + Glycerophosphoglycerol in the cytosol. Lysophospholipase L2 (2-acylglycerophosphoglycerol, n-C16:0) (EC 3.1.1.5), encoded by WP_040917716.1.
- 1-Acyl-sn-glycero-3-phosphoglycerol octadecanoyl + H2O ⇌ H+ + ocdca + Glycerophosphoglycerol in the cytosol. Lysophospholipase L1 (2-acylglycerophosphoglycerol, n-C18:0) (periplasm) (EC 3.1.1.5), encoded by WP_040917716.1.
- 2-Acyl-sn-glycero-3-phosphoglycerol octadecanoyl + H2O ⇌ H+ + ocdca + Glycerophosphoglycerol in the cytosol. Lysophospholipase L2 (2-acylglycerophosphoglycerol, n-C18:0) (EC 3.1.1.5), encoded by WP_040917716.1.
- 1-Acyl-sn-glycero-3-phosphoglycerol tetradec-7-enoyl + H2O ⇌ H+ + Glycerophosphoglycerol + tetradecenoate in the cytosol. Lysophospholipase L1 (2-acylglycerophosphoglycerol, n-C14:1) (periplasm) (EC 3.1.1.5), encoded by WP_040917716.1.
- 2-Acyl-sn-glycero-3-phosphoglycerol tetradecanoyl + H2O ⇌ H+ + Glycerophosphoglycerol + Myristic acid in the cytosol. Lysophospholipase L2 (2-acylglycerophosphoglycerol, n-C14:0) (EC 3.1.1.5), encoded by WP_040917716.1.
- 2-Acyl-sn-glycero-3-phosphoglycerol octadec-11-enoyl + H2O ⇌ H+ + Glycerophosphoglycerol + octadecenoate in the cytosol. Lysophospholipase L2 (2-acylglycerophosphoglycerol, n-C18:1) (EC 3.1.1.5), encoded by WP_040917716.1.
- 1-Acyl-sn-glycero-3-phosphoglycerol dodecanoyl + H2O ⇌ H+ + ddca + Glycerophosphoglycerol in the cytosol. Lysophospholipase L1 (2-acylglycerophosphoglycerol, n-C12:0) (periplasm) (EC 3.1.1.5), encoded by WP_040917716.1.
- 1-Acyl-sn-glycero-3-phosphoglycerol tetradecanoyl + H2O ⇌ H+ + Glycerophosphoglycerol + Myristic acid in the cytosol. Lysophospholipase L1 (2-acylglycerophosphoglycerol, n-C14:0) (periplasm) (EC 3.1.1.5), encoded by WP_040917716.1.
- 1-Acyl-sn-glycero-3-phosphoglycerol octadec-11-enoyl + H2O ⇌ H+ + Glycerophosphoglycerol + octadecenoate in the cytosol. Lysophospholipase L1 (2-acylglycerophosphoglycerol, n-C18:1) (periplasm) (EC 3.1.1.5), encoded by WP_040917716.1.
- 2-Acyl-sn-glycero-3-phosphoglycerol hexadec-9-enoyl + H2O ⇌ H+ + Glycerophosphoglycerol + hexadecenoate in the cytosol. Lysophospholipase L2 (2-acylglycerophosphoglycerol, n-C16:1) (EC 3.1.1.5), encoded by WP_040917716.1.
- ATP + CoA + hexadecenoate → Hexadecenoyl-CoA + PPi + AMP in the cytosol. fatty-acid--CoA ligase (hexadecenoate), peroxisomal, encoded by WP_007047653.1.
- 2-Acyl-sn-glycero-3-phosphoethanolamine hexadec-9-enoyl + H2O ⇌ H+ + Glycerophosphoethanolamine + hexadecenoate in the cytosol. Lysophospholipase L2 (2-acylglycerophosphoethanolamine, n-C16:1) (EC 3.1.1.5), encoded by WP_040917716.1.
- 1-Acyl-sn-glycero-3-phosphoethanolamine tetradec-7-enoyl + H2O ⇌ H+ + Glycerophosphoethanolamine + tetradecenoate in the cytosol. Lysophospholipase L1 (2-acylglycerophosphoethanolamine, n-C14:1) (periplasm) (EC 3.1.1.5), encoded by WP_040917716.1.
- ATP + CoA + octadecenoate → Octadecenoyl-CoA + PPi + AMP in the cytosol. fatty-acid--CoA ligase (octadecenoate), encoded by WP_007047653.1.
- CTP + 1,2-didodecanoyl-sn-glycerol 3-phosphate → CDP-1,2-didodecanoylglycerol + PPi + H+ in the cytosol. CDP-diacylglycerol synthetase (n-C12:0) (EC 2.7.7.41), encoded by WP_007046593.1.
- 1,2-dihexadec-9-enoyl-sn-glycerol 3-phosphate + CTP → CDP-1,2-dihexadec-9-enoylglycerol + PPi + H+ in the cytosol. CDP-diacylglycerol synthetase (n-C16:1) (EC 2.7.7.41), encoded by WP_007046593.1.
- strcoa + H+ + 1-octadecanoyl-sn-glycerol 3-phosphate → 1,2-dioctadecanoyl-sn-glycerol 3-phosphate + CoA in the cytosol. stearoyl-1-acylglycerol-3-phosphate O-acyltransferase (EC 2.3.1.51), encoded by WP_007047555.1.
- CTP + 1,2-dioctadecanoyl-sn-glycerol 3-phosphate → CDP-1,2-dioctadecanoylglycerol + PPi + H+ in the cytosol. CDP-diacylglycerol synthetase (n-C18:0) (EC 2.7.7.41), encoded by WP_007046593.1.
- 2 H+ + Octadecanoyl-ACP + 1-octadecanoyl-sn-glycerol 3-phosphate → ACP + 1,2-dioctadecanoyl-sn-glycerol 3-phosphate in the cytosol. 1-octadecanoyl-sn-glycerol 3-phosphate O-acyltransferase (n-C18:0) (EC 2.3.1.51), encoded by WP_007047555.1.
- LACT + H2O ⇌ D-Glucose + Galactose in the cytosol. Lactose galactohydrolase (EC 3.2.1.108, 3.2.1.23), encoded by WP_187118493.1 or WP_040917518.1 or WP_007048619.1 or WP_259951184.1 or WP_007048072.1 or WP_007045601.1 or WP_040917835.1 or WP_007045473.1 or WP_007047866.1 or WP_007046222.1 or WP_007045642.1.
- Maltose + Maltohexaose ⇌ Maltoheptaose + D-Glucose in the cytosol. Amylomaltase (maltohexaose) (EC 2.4.1.25), encoded by WP_007048709.1 or WP_040917834.1.
- 1,2-Diacyl-sn-glycerol ditetradec-7-enoyl + ATP → 1,2-ditetradec-7-enoyl-sn-glycerol 3-phosphate + ADP in the cytosol. diacylglycerol kinase (n-C14:1) (EC 2.7.1.107), encoded by WP_007046310.1.
- H2S2O3 + O-Acetyl-L-serine + trdrd → Acetate + Sulfite + H+ + L-Cysteine + trdox in the cytosol. O3-acetyl-L-serine:thiosulfate 2-amino-2-carboxyethyltransferase (reducing, L-cysteine-forming) (EC 2.5.1.47, 2.5.1.49), encoded by WP_007047843.1 or WP_040917644.1.
- 13-methyl-3-oxo-tetra-decanoyl-ACP + NADPH + H+ ⇌ 13-methyl-3-hydroxy-tetra-decanoyl-ACP + NADP in the cytosol. 13-methyl-3-oxo-tetra-decanoyl-ACP:NADP+ oxidoreductase (EC 1.1.1.0), encoded by WP_147644675.1.
- 13-methyl-3-hydroxy-tetra-decanoyl-ACP ⇌ 13-methyl-trans-tetra-dec-2-enoyl-ACP + H2O in the cytosol. 13-methyl-3-hydroxy-tetra-decanoyl-ACP hydro-lyase (EC 4.2.1.0), encoded by WP_007047000.1.
- 8-methyl-3-oxo-nonanoyl-ACP + NADPH + H+ ⇌ 8-methyl-3-hydroxy-nonanoyl-ACP + NADP in the cytosol. 8-methyl-3-oxo-nonanoyl-ACP:NADP+ oxidoreductase (EC 1.1.1.0), encoded by WP_147644675.1.
- TTP + NAD → dTDP + NADP + H+ in the cytosol. NAD kinase (dTTP) (EC 2.7.1.23), encoded by WP_007046390.1.
- gly-pro-L + H2O → Glycine + L-Proline in the cytosol. methionyl aminopeptidase, encoded by WP_007047274.1.
- fa4 + ATP + CoA → PPi + AMP + fa4coa in the cytosol. FACOAL150(anteiso) (EC 6.2.1.3), encoded by WP_007047653.1.
- Reducedferredoxin + CO2 + Acetyl-CoA + H+ ⇌ Oxidizedferredoxin + CoA + Pyruvate in the cytosol. pyruvate ferredoxin oxidoreductase (EC 1.2.7.1), encoded by WP_259951729.1.
- UTP + Pyruvate → UDP + Phosphoenolpyruvate + H+ in the cytosol. UTP:pyruvate 2-O-phosphotransferase (EC 2.7.1.40), encoded by WP_007046838.1.
- Pyruvate + CTP → Phosphoenolpyruvate + H+ + CDP in the cytosol. CTP:pyruvate 2-O-phosphotransferase (EC 2.7.1.40), encoded by WP_007046838.1.
- H2O + ATP + CO2 + Pyruvate → ADP + Phosphate + Oxaloacetate + 2 H+ in the cytosol. pyruvate carboxylase, no gene assigned.
- 1,2-Diacyl-sn-glycerol dihexadecanoyl + ATP → 1,2-dihexadecanoyl-sn-glycerol 3-phosphate + ADP in the cytosol. diacylglycerol kinase (n-C16:0) (EC 2.7.1.107), encoded by WP_007046310.1.
- 4-methyl-3-oxo-pentanoyl-ACP + NADPH + H+ ⇌ 4-methyl-3-hydroxy-pentanoyl-ACP + NADP in the cytosol. 4-methyl-3-oxo-pentanoyl-ACP:NADP+ oxidoreductase (EC 1.1.1.0), encoded by WP_147644675.1.
- 10-methyl-3-oxo-undecanoyl-ACP + NADPH + H+ ⇌ 10-methyl-3-hydroxy-undecanoyl-ACP + NADP in the cytosol. 10-methyl-3-oxo-undecanoyl-ACP:NADP+ oxidoreductase (EC 1.1.1.0), encoded by WP_147644675.1.
- 5-methyl-3-oxo-hexanoyl-ACP + NADPH + H+ ⇌ 5-methyl-3-hydroxy-hexanoyl-ACP + NADP in the cytosol. 5-methyl-3-oxo-hexanoyl-ACP:NADP+ oxidoreductase (EC 1.1.1.0), encoded by WP_147644675.1.
- Undecaprenyl-diphospho-N-acetylmuramoyl-(N-acetylglucosamine)-L-alanyl-D-glutamyl-L-lysyl-D-alanyl-D-alanine + ATP + NH3 → Undecaprenyl-diphospho-N-acetylmuramoyl-(N-acetylglucosamine)-L-alanyl-D-glutaminyl-L-lysyl-D-alanyl-D-alanine + ADP + Phosphate + H+ in the cytosol. Undecaprenyl-diphospho-N-acetylmuramoyl-(N-acetylglucosamine)- (EC 6.3.1.2), encoded by WP_007048257.1.
- H+ + dATP + GMP ⇌ GDP + dADP in the cytosol. guanylate kinase (GMP:dATP), encoded by WP_007046817.1.
- → RNA transcription in the cytosol. RNA transcription, encoded by (WP_007046529.1 or WP_007046528.1) and WP_040918729.1 and WP_007047792.1 and WP_007046532.1 and WP_007047267.1 and (WP_007046529.1 or WP_007046528.1) and WP_007046647.1.
- two linked disacharide pentapeptide and tetrapeptide murein units (uncrosslinked, middle of chain) + H2O ⇌ D-Alanine + two linked disacharide tetrapeptide murein units (uncrosslinked, middle of chain) in the cytosol. murein D,D-carboxypeptidase (murein5p4p) (periplasm) (EC 3.4.16.4), encoded by WP_007046796.1 or WP_040917634.1.
- two disacharide linked murein units, pentapeptide crosslinked tetrapeptide (A2pm->D-ala) (middle of chain) + H2O ⇌ D-Alanine + two disacharide linked murein units, tetrapeptide corsslinked tetrapeptide (A2pm->D-ala) (middle of chain) in the cytosol. murein D,D-carboxypeptidase (murein5px4p) (periplasm) (EC 3.4.16.4), encoded by WP_007046796.1 or WP_040917634.1.
- 45 ATP + 45 D-Alanine + Prenol-45n teichoic acid → 45 PPi + 45 AMP + 90 H+ + Prenol-45n teichoic acid-alanine substituted in the cytosol. D-alanine-poly(phosphoribitol) ligase (EC 6.1.1.13), no gene assigned.
- 24 ATP + 24 D-Alanine + Stearoyllipoteichoic acid (n=24), linked, unsubstituted → 24 PPi + 24 AMP + 48 H+ + Stearoyllipoteichoic acid (n=24), linked, D-alanine substituted in the cytosol. stearoyl-lipoteichoic acid synthesis (n=24), unlinked, D-alanine substituted, no gene assigned.
- two disacharide linked murein units, tetrapeptide corsslinked tetrapeptide (A2pm->D-ala) (middle of chain) + H2O ⇌ two linked disacharide tetrapeptide murein units (uncrosslinked, middle of chain) in the cytosol. murein D,D-endopeptidase (murein4px4p) (periplasm), encoded by WP_007046796.1 or WP_040917634.1.
- (R)-3-hydroxy-cis-vacc-11-enoyl-[acyl-carrier protein] ⇌ trans-3-cis-11-vacceoyl-[acyl-carrier protein] + H2O in the cytosol. 3-hydroxyacyl-[acyl-carrier-protein] dehydratase (n-C18:1) (EC 4.2.1.61), encoded by WP_007047000.1.
- 7-methyl-3-oxo-octanoyl-ACP + NADPH + H+ ⇌ NADP + 7-methyl-3-hydroxy-octanoyl-ACP in the cytosol. 7-methyl-3-oxo-octanoyl-ACP:NADP+ oxidoreductase (EC 1.1.1.0), encoded by WP_147644675.1.
- 7-methyl-3-hydroxy-octanoyl-ACP ⇌ 7-methyl-trans-oct-2-enoyl-ACP + H2O in the cytosol. 7-methyl-3-hydroxy-octanoyl-ACP hydro-lyase (EC 4.2.1.0), encoded by WP_007047000.1.
- Aminoacetaldehyde + H2O + NAD → NADH + Glycine + 2 H+ in the cytosol. aldehyde dehydrogenase (aminoacetaldehyde, NAD), encoded by WP_040917852.1.
- Acetyl-CoA + Maltose → Acetyl-maltose + CoA in the cytosol. Acetyl-CoA:maltose O-acetyltransferase (EC 2.3.1.79), encoded by WP_007046928.1.
- Ala-Leu + H2O → L-Alanine + L-Leucine in the cytosol. aminopeptidase (EC 3.4.13.18), encoded by WP_007047274.1.
- fa12 + ATP + CoA → fa12coa + PPi + AMP in the cytosol. FACOAL170(anteiso) (EC 6.2.1.3), encoded by WP_007047653.1.
- → Protein biosynthesis in the cytosol. Protein biosynthesis, encoded by (WP_040917467.1 and WP_007047405.1 and WP_040917855.1 and WP_040917474.1 and WP_007047538.1 and WP_007046676.1 and WP_007047293.1 and WP_007047068.1 and WP_007047278.1 and WP_007047280.1 and WP_007046328.1 and WP_040917814.1 and WP_040917788.1 and WP_007047801.1 and WP_007047513.1 and WP_007047270.1 and WP_007045756.1 and WP_007046013.1 and WP_007047289.1 and WP_007046791.1 and WP_007047802.1 and WP_007047292.1 and WP_007047297.1 and WP_040917399.1 and WP_007047296.1 and WP_040917947.1 and WP_007046387.1 and WP_007047809.1 and WP_007047286.1 and WP_007048468.1 and WP_007046480.1 and WP_007047407.1 and WP_007047294.1 and WP_007047284.1 and WP_007046460.1 and WP_040917787.1 and WP_007046433.1 and WP_007047295.1 and WP_040917853.1 and WP_007046681.1 and WP_007046331.1 and WP_007047290.1 and WP_007046814.1 and WP_007046711.1 and WP_007047287.1 and WP_007046751.1 and WP_007046677.1 and WP_007047281.1 and WP_007046709.1 and WP_007047282.1 and WP_007046078.1 and WP_040917785.1 and WP_007046522.1 and WP_007046730.1 and WP_007046639.1 and WP_007047279.1 and WP_007047266.1 and WP_007047268.1 and WP_040918486.1 and WP_040917610.1 and WP_040917667.1 and WP_007046523.1 and WP_007046731.1 and WP_007047269.1 and WP_007047291.1 and WP_007048479.1 and WP_007047288.1 and WP_040917732.1 and WP_007047285.1) or WP_040917636.1 or WP_007046478.1 or WP_007046678.1.
- 14-methyl-3-oxo-pentadecanoyl-ACP + NADPH + H+ ⇌ 14-methyl-3-hydroxy-pentadecanoyl-ACP + NADP in the cytosol. 14-methyl-3-oxo-pentadecanoyl-ACP:NADP+ oxidoreductase (EC 1.1.1.0), encoded by WP_147644675.1.
- ATP + Phosphate ⇌ ADP + PPi in the cytosol. polyphosphate kinase (EC 2.7.4.1), encoded by WP_007046321.1.
- GDP-L-rhamnose + NADP ⇌ GDP-4-oxo-L-rhamnose + NADPH + H+ in the cytosol. dTDP-6-deoxy-L-mannose:NADP+ 4-oxidoreductase (EC 1.1.1.133), encoded by WP_007047637.1 or WP_007046691.1.
- 6-methyl-3-oxo-octanoyl-ACP + NADPH + H+ ⇌ NADP + 6-methyl-3-hydroxy-octanoyl-ACP in the cytosol. 6-methyl-3-oxo-octanoyl-ACP:NADP+ oxidoreductase (EC 1.1.1.0), encoded by WP_147644675.1.
- 6-methyl-3-hydroxy-octanoyl-ACP ⇌ 6-methyl-trans-oct-2-enoyl-ACP + H2O in the cytosol. 6-methyl-3-hydroxy-octanoyl-ACP hydro-lyase (EC 4.2.1.0), encoded by WP_007047000.1.
- Glyoxalate + H2O + NAD ⇌ Oxalate + NADH + 2 H+ in the cytosol. aldehyde dehydrogenase (glyoxylate, NAD), encoded by WP_040917852.1.
- N-Acetyl-D-glucosamine(anhydrous)N-Acetylmuramyl-tripeptide + H2O ⇌ L-alanine-D-glutamate-meso-2,6-diaminoheptanedioate + N-Acetyl-D-glucosamine(anhydrous)N-Acetylmuramic acid in the cytosol. N-Acetyl-D-glucosamine(anhydrous)N-Acetylmuramyl-tripeptide amidase, encoded by WP_007048243.1.
- 1,6-anhydrous-N-Acetylmuramyl-tripeptide + H2O ⇌ 1,6-anhydrous-N-Acetylmuramate + L-alanine-D-glutamate-meso-2,6-diaminoheptanedioate in the cytosol. anhydrous-N-Acetylmuramyl-tripeptide amidase, encoded by WP_007048243.1.
- 1,6-anhydrous-N-Acetylmuramyl-tetrapeptide + H2O ⇌ L-alanine-D-glutamate-meso-2,6-diaminoheptanedioate-D-alanine + 1,6-anhydrous-N-Acetylmuramate in the cytosol. anhydrous-N-Acetylmuramyl-tetrapeptide amidase, encoded by WP_007048243.1.
- N-Acetyl-D-glucosamine(anhydrous)N-Acetylmuramyl-tetrapeptide + H2O ⇌ L-alanine-D-glutamate-meso-2,6-diaminoheptanedioate-D-alanine + N-Acetyl-D-glucosamine(anhydrous)N-Acetylmuramic acid in the cytosol. N-Acetyl-D-glucosamine(anhydrous)N-Acetylmuramyl-tetrapeptide amidase, encoded by WP_007048243.1.
- 12-methyl-3-oxo-tetra-decanoyl-ACP + NADPH + H+ ⇌ NADP + 12-methyl-3-hydroxy-tetra-decanoyl-ACP in the cytosol. 12-methyl-3-oxo-tetra-decanoyl-ACP:NADP+ oxidoreductase (EC 1.1.1.0), encoded by WP_147644675.1.
- 12-methyl-3-hydroxy-tetra-decanoyl-ACP ⇌ 12-methyl-trans-tetra-dec-2-enoyl-ACP + H2O in the cytosol. 12-methyl-3-hydroxy-tetra-decanoyl-ACP hydro-lyase (EC 4.2.1.0), encoded by WP_007047000.1.
- 1,2-Diisohexadecanoyl-sn-glycerol + ATP → ADP + 1,2-diisohexadecanoyl-sn-glycerol 3-phosphate in the cytosol. isohexadecanoyl-Diacylglycerol kinase (EC 2.7.1.107), encoded by WP_007046310.1.
- 2-Acyl-sn-glycero-3-phosphoglycerol tetradec-7-enoyl + H2O → H+ + Glycerophosphoglycerol + tetradecenoate in the cytosol. Lysophospholipase L2 (2-acylglycerophosphoglycerol, n-C14:1) (EC 3.1.1.5), encoded by WP_040917716.1.
- 1,2-Diacyl-sn-glycerol dioctadecanoyl + ATP → ADP + 1,2-dioctadecanoyl-sn-glycerol 3-phosphate in the cytosol. diacylglycerol kinase (n-C18:0) (EC 2.7.1.107), encoded by WP_007046310.1.
- 14-methyl-3-oxo-hexa-decanoyl-ACP + NADPH + H+ ⇌ 14-methyl-3-hydroxy-hexa-decanoyl-ACP + NADP in the cytosol. 14-methyl-3-oxo-hexa-decanoyl-ACP:NADP+ oxidoreductase (EC 1.1.1.0), encoded by WP_147644675.1.
- 1-Deoxy-D-xylulose + ATP → ADP + H+ + 1-deoxy-D-xylulose5-phosphate in the cytosol. 1-Deoxy-D-xylulose kinase (EC 2.7.1.-), encoded by WP_007048102.1 or WP_007048684.1.
- H2O + 1,3-Bisphospho-D-glycerate → Phosphate + H+ + 3-Phosphoglycerate in the cytosol. 3-Phospho-D-glyceroyl phosphate phosphohydrolase (EC 3.6.1.7), encoded by WP_007048014.1 or WP_187118516.1.
- 11-methyl-3-oxo-dodecanoyl-ACP + NADPH + H+ ⇌ 11-methyl-3-hydroxy-dodecanoyl-ACP + NADP in the cytosol. 11-methyl-3-oxo-dodecanoyl-ACP:NADP+ oxidoreductase (EC 1.1.1.0), encoded by WP_147644675.1.
- 15-methyl-3-oxo-hexa-decanoyl-ACP + NADPH + H+ ⇌ 15-methyl-3-hydroxy-hexa-decanoyl-ACP + NADP in the cytosol. 15-methyl-3-oxo-hexa-decanoyl-ACP:NADP+ oxidoreductase (EC 1.1.1.0), encoded by WP_147644675.1.
- D-Fructose + ATP → ADP + H+ + D-fructose-6-phosphate in the cytosol. ATP:D-fructose 6-phosphotransferase (EC 2.7.1.1, 2.7.1.4), encoded by WP_007045658.1 or WP_007048579.1.
- D-mannose-6-phosphate ⇌ D-fructose-6-phosphate in the cytosol. D-mannose-6-phosphate aldose-ketose-isomerase (EC 5.3.1.8), encoded by WP_050764673.1.
- D-glucose-6-phosphate ⇌ D-fructose-6-phosphate in the cytosol. D-glucose-6-phosphate aldose-ketose-isomerase (EC 5.3.1.9), encoded by WP_007046795.1.
- H2O + Arbutin-6P ⇌ D-glucose-6-phosphate + Quinol in the cytosol. Arbutin 6-phosphate glucohydrolase (EC 3.2.1.86), encoded by WP_040917358.1 or WP_007047503.1 or WP_007048508.1 or WP_007048177.1 or WP_007048041.1 or WP_007048179.1.
- H2O + Salicin-6P → D-glucose-6-phosphate + Saligenin in the cytosol. 6-phospho-beta-glucosidase, encoded by WP_040917358.1 or WP_007047503.1 or WP_007048508.1 or WP_007048177.1 or WP_007048041.1 or WP_007048179.1.
- R-3-Hydroxyoctadecanoyl-acyl-carrierprotein- ⇌ trans-octadec-2-enoyl-[acyl-carrier protein] + H2O in the cytosol. 3-hydroxyacyl-[acyl-carrier-protein] dehydratase (n-C18:0) (EC 4.2.1.61), encoded by WP_007047000.1.
- hexadecanoyl-acp + Malonyl-acyl-carrierprotein- → CO2 + ACP + 3-Oxooctodecanoyl-ACP in the cytosol. 3-Oxooctodecanoyl-ACP:malonyl-[acyl-carrier-protein] C-acyltransferase (decarboxylating) (EC 2.3.1.0), encoded by WP_040917705.1.
- 3-Oxooctodecanoyl-ACP + NADPH + H+ ⇌ 3-Hydroxyoctodecanoyl-ACP + NADP in the cytosol. 3-Hydroxyoctodecanoyl-ACP:NADP+ oxidoreductase (EC 1.1.1.0), encoded by WP_147644675.1 or WP_007047002.1.
- 3-Hydroxyoctodecanoyl-ACP ⇌ trans-Octodec-2-enoyl-ACP + H2O in the cytosol. trans-Octodec-2-enoyl-ACP hydro-lyase (EC 4.2.1.0), encoded by WP_007047000.1.
- 9-methyl-3-oxo-decanoyl-ACP + NADPH + H+ ⇌ 9-methyl-3-hydroxy-decanoyl-ACP + NADP in the cytosol. 9-methyl-3-oxo-decanoyl-ACP:NADP+ oxidoreductase (EC 1.1.1.0), encoded by WP_147644675.1.
- 9-methyl-3-hydroxy-decanoyl-ACP ⇌ 9-methyl-trans-dec-2-enoyl-ACP + H2O in the cytosol. 9-methyl-3-hydroxy-decanoyl-ACP hydro-lyase (EC 4.2.1.0), encoded by WP_007047000.1.
- 2-Acyl-sn-glycero-3-phosphoethanolamine tetradec-7-enoyl + H2O → H+ + Glycerophosphoethanolamine + tetradecenoate in the cytosol. Lysophospholipase L2 (2-acylglycerophosphoethanolamine, n-C14:1) (EC 3.1.1.5), encoded by WP_040917716.1.
- fa1 + ATP + CoA → PPi + AMP + fa1coa in the cytosol. FACOAL140(ISO) (EC 6.2.1.3), encoded by WP_007047653.1.
- Isopentenyldiphosphate + pendp → PPi + H+ + all-trans-Hexaprenyl diphosphate in the cytosol. PPTT (EC 2.5.1.-, 2.5.1.33), encoded by WP_040917560.1.
- Isopentenyldiphosphate + all-trans-Hexaprenyl diphosphate → all-trans-Heptaprenyl diphosphate + PPi + H+ in the cytosol. trans-hexaprenyltranstransferase (EC 2.5.1.-, 2.5.1.30), encoded by WP_040917560.1.
- Isopentenyldiphosphate + all-trans-Heptaprenyl diphosphate → Farnesylfarnesylgeraniol + PPi + H+ in the cytosol. rxn12008 (EC 2.5.1.-), no gene assigned.
- fa11 + ATP + CoA → PPi + AMP + fa11coa in the cytosol. FACOAL170(ISO) (EC 6.2.1.3), encoded by WP_007047653.1.
- H2O + H+ + L-2-Lysophosphatidylethanolamine → Glycerophosphoethanolamine + ocdca in the cytosol. Lysophospholipase L1 (2-acylglycerophosphoethanolamine, n-C18:0) (periplasm) (EC 3.1.1.5), encoded by WP_040917716.1.
- fa3 + ATP + CoA → PPi + AMP + fa3coa in the cytosol. FACOAL150(ISO) (EC 6.2.1.3), encoded by WP_007047653.1.
- 2-tetradec-7-enoyl-sn-glycerol 3-phosphate + H2O → 2 H+ + Glycerol-3-phosphate + tetradecenoate in the cytosol. Lysophospholipase L2 (2-acylglycerophosphotidate, n-C14:1) (EC 3.1.1.5), encoded by WP_040917716.1.
- three disacharide linked murein units (tetrapeptide crosslinked tetrapeptide (A2pm->D-ala) & tetrapeptide corsslinked tetrapeptide (A2pm->D-ala)) (middle of chain) + H2O ⇌ three disacharide linked murein units (tetrapeptide crosslinked tetrapeptide (A2pm->D-ala), one uncrosslinked tetrapaptide) (middle of chain) in the cytosol. murein D,D-endopeptidase (murein4px4px4p) (periplasm), encoded by WP_007046796.1 or WP_040917634.1.
- 1,2-Diacyl-sn-glycerol didodecanoyl + ATP → ADP + 1,2-didodecanoyl-sn-glycerol 3-phosphate in the cytosol. diacylglycerol kinase (n-C12:0) (EC 2.7.1.107), encoded by WP_007046310.1.
- 6-methyl-3-oxo-heptanoyl-ACP + NADPH + H+ ⇌ 6-methyl-3-hydroxy-heptanoyl-ACP + NADP in the cytosol. 6-methyl-3-oxo-heptanoyl-ACP:NADP+ oxidoreductase (EC 1.1.1.0), encoded by WP_147644675.1.
- cellobiose 6-phoshate + H2O → D-Glucose + D-glucose-6-phosphate in the cytosol. 6-phospho-beta-D-glucosyl-(1->4)-D-glucose 6-phosphoglucohydrolase (EC 3.2.1.86), encoded by WP_040917358.1 or WP_007047503.1 or WP_007048508.1 or WP_007048177.1 or WP_007048041.1 or WP_007048179.1.
- ATP + NH3 + Undecaprenyl-diphospho-N-acetylmuramoyl--N-acetylglucosamine-L-ala-D-glu-meso-2-6-diaminopimeloyl-D-ala-D-ala → Undecaprenyl-diphospho-N-acetylmuramoyl-(N-acetylglucosamine)-L-alanyl-D-glutaminyl-meso-2,6-diaminopimeloyl-D-alanyl-D-alanine + ADP + Phosphate + H+ in the cytosol. Undecaprenyl-diphospho-N-acetylmuramoyl-(N-acetylglucosamine)- (EC 6.3.1.2), encoded by WP_007048257.1.
- Phosphate + Maltohexaose ⇌ Glucose-1-phosphate + Maltopentaose in the cytosol. Maltodextrin phosphorylase (maltohexaose), encoded by WP_040918158.1 or WP_007048702.1.
- Maltopentaose + Phosphate ⇌ Glucose-1-phosphate + Maltotetraose in the cytosol. Maltodextrin phosphorylase (maltopentaose), encoded by WP_040918158.1 or WP_007048702.1.
- Phosphate + Glycogen ⇌ Glucose-1-phosphate + glycogen(n-1) in the cytosol. 1,4-alpha-glucan-branching enzyme, encoded by WP_040918158.1 or WP_007048702.1.
- glycogen(n-1) + ADPglucose ⇌ Glycogen + ADP in the cytosol. glycogen synthase (ADPGlc) (EC 2.4.1.21), encoded by WP_040917649.1 or WP_259951179.1.
- (R)-3-hydroxy-cis-myristol-7-eoyl-[acyl-carrier protein] ⇌ trans-3-cis-7-myristoleoyl-[acyl-carrier protein] + H2O in the cytosol. 3-hydroxyacyl-[acyl-carrier-protein] dehydratase (n-C14:1) (EC 4.2.1.61), encoded by WP_007047000.1.
- 8-methyl-3-oxo-decanoyl-ACP + NADPH + H+ ⇌ 8-methyl-3-hydroxy-decanoyl-ACP + NADP in the cytosol. 8-methyl-3-oxo-decanoyl-ACP:NADP+ oxidoreductase (EC 1.1.1.0), encoded by WP_147644675.1.
- 4-methyl-3-oxo-hexanoyl-ACP + NADPH + H+ ⇌ 4-methyl-3-hydroxy-hexanoyl-ACP + NADP in the cytosol. 4-methyl-3-oxo-hexanoyl-ACP:NADP+ oxidoreductase (EC 1.1.1.0), encoded by WP_147644675.1.
- H2O2 + trdrd → 2 H2O + trdox in the cytosol. hydrogen peroxide reductase (thioredoxin) (EC 1.11.1.-), encoded by WP_040917545.1.
- H2O + NAD + AIR ⇌ NADH + 2 Formate + 4 H+ + 4-Amino-5-phosphomethyl-2-methylpyrimidine in the cytosol. 4-amino-2-methyl-5-phosphomethylpyrimidine synthetase, encoded by WP_007045606.1.
- 10-methyl-3-oxo-dodecanoyl-ACP + NADPH + H+ ⇌ 10-methyl-3-hydroxy-dodecanoyl-ACP + NADP in the cytosol. 10-methyl-3-oxo-dodecanoyl-ACP:NADP+ oxidoreductase (EC 1.1.1.0), encoded by WP_147644675.1.
- 12-methyl-3-oxo-tridecanoyl-ACP + NADPH + H+ ⇌ 12-methyl-3-hydroxy-tridecanoyl-ACP + NADP in the cytosol. 12-methyl-3-oxo-tridecanoyl-ACP:NADP+ oxidoreductase (EC 1.1.1.0), encoded by WP_147644675.1.
- ATP + PPi + H+ ⇌ ADP + Triphosphate in the cytosol. polyphosphate kinase (EC 2.7.4.1), encoded by WP_007046321.1.
- AMP + Triphosphate ⇌ ADP + PPi in the cytosol. adenylate kinase (Inorganic triphosphate), encoded by WP_007047275.1.
- Reduced-Flavoproteins + 2 Cbi(II) + 2 ATP ⇌ Oxidized-Flavoproteins + 3 H+ + 2 Triphosphate + 2 Adenosyl cobinamide in the cytosol. rxn42230_c0 (EC 2.5.1.17), encoded by WP_007046361.1.
- H2O + TTP → PPi + 2 H+ + dTMP in the cytosol. Nucleoside triphosphate pyrophosphorylase (dttp) (EC 3.6.1.-), encoded by WP_007046565.1.
- 1,2-Diacyl-sn-glycerol ditetradecanoyl + ATP → ADP + 1,2-ditetradecanoyl-sn-glycerol 3-phosphate in the cytosol. diacylglycerol kinase (n-C14:0) (EC 2.7.1.107), encoded by WP_007046310.1.
- 2-Oxobutyrate + 2-Hydroxyethyl-ThPP ⇌ TPP + 2-Aceto-2-hydroxybutanoate in the cytosol. (S)-2-Aceto-2-hydroxybutanoate pyruvate-lyase (carboxylating) (EC 2.2.1.6), encoded by WP_040917394.1 and WP_040917392.1.
- 1,2-Diacyl-sn-glycerol dihexadec-9-enoyl + ATP → ADP + 1,2-dihexadec-9-enoyl-sn-glycerol 3-phosphate in the cytosol. diacylglycerol kinase (n-C16:1) (EC 2.7.1.107), encoded by WP_007046310.1.
- 5-Hydroxyisourate + H2O → CO2 + H+ + (R)-Allantoin in the cytosol. rxn04132, no gene assigned.
- H2O + 5-Hydroxyisourate → Allantoin + CO2 + H+ in the cytosol. rxn04133, no gene assigned.
- NH3 + Glyoxalate → Iminoglycine + H2O in the cytosol. RXN-13329, no gene assigned.
- Succinylbenzoyl-CoA → CoA + 1-4-Dihydroxy-2-naphthoate in the cytosol. O-Succinylbenzoyl-CoA 1,4-dihydroxy-2-naphthoate-lyase (EC 4.1.3.36), no gene assigned.
- 30 UDP-N-acetyl-D-galactosamine + H2O + 30 UDP-glucose → 30 UDP + 30 H+ + 30 UMP + tcam in the cytosol. TECA4S, no gene assigned.
- UDP-glucose + 1,2-Diacyl-sn-glycerol dioctadecanoyl → Monoglucosyl-1,2 distearoylglycerol + UDP in the cytosol. stearoyl-UDP-glucosyltransferase (monoglucosyl), no gene assigned.
- UDP-glucose + Monoglucosyl-1,2 distearoylglycerol → UDP + Diglucosyl-1,2 distearoylglycerol in the cytosol. stearoyl-UDP-glucosyltransferase (diglucosyl), no gene assigned.
- 24 CDPglycerol + Diglucosyl-1,2 distearoylglycerol → 24 CMP + 24 H+ + Stearoyllipoteichoic acid (n=24), linked, unsubstituted in the cytosol. stearoyl-lipoteichoic acid synthesis (n=24), linked, unsubstituted (EC 2.7.8.12), no gene assigned.
- 24 UDP-N-acetylglucosamine + Stearoyllipoteichoic acid (n=24), linked, unsubstituted → 24 UDP + Stearoyllipoteichoic acid (n=24), linked, N-acetyl-D-glucosamine in the cytosol. stearoyl-lipoteichoic acid synthesis (n=24), linked, N-acetylglucosamine substituted (EC 2.7.8.-), no gene assigned.
- 24 UDP-glucose + Stearoyllipoteichoic acid (n=24), linked, unsubstituted → 24 UDP + Stearoyllipoteichoic acid (n=24), linked, glucose substituted in the cytosol. stearoyl-lipoteichoic acid synthesis (n=24), linked, glucose substituted (EC 2.4.1.52), no gene assigned.
- Fumarate + 2-Demethylmenaquinol 8 → Succinate + 2-Demethylmenaquinone 8 in the cytosol. fumarate reductase (EC 1.3.99.1), no gene assigned.
- H2O + Adenosine 3-5-bisphosphate → Phosphate + AMP in the cytosol. Adenosine 3',5'-bisphosphate 3'-phosphohydrolase (EC 3.1.3.7), no gene assigned.
- 45 CDPglycerol + N-Acetyl-beta-D-mannosaminyl-1,4-N-acetyl-D- glucosaminyldiphosphoundecaprenol → 45 CMP + 45 H+ + Prenol-45n teichoic acid in the cytosol. CDP-glycerol:poly(glycerophosphate) glycerophosphotransferase (EC 2.7.8.12), no gene assigned.
- 45 UDP-glucose + Prenol-45n teichoic acid → 45 UDP + Prenol-45n teichoic acid-glucose substituted in the cytosol. Poly(glycerol-phosphate) alpha-glucosyltransferase (EC 2.4.1.52), no gene assigned.
- NADPH + H+ + 3-Oxohexanoyl-[acp] → 3-hydroxyhexanoyl-acp + NADP in the cytosol. 3-oxoacyl-[acyl-carrier-protein] reductase, no gene assigned.
- 3-hydroxyhexanoyl-acp → H2O + (2E)-Hexenoyl-[acp] in the cytosol. 3-hydroxyacyl-[acyl-carrier-protein] dehydrase, no gene assigned.
- H2O + (2R)-2-azaniumyl-4-{[(2R)-2-azaniumyl-2-carboxylatoethyl]sulfanyl}butanoate → L-Cysteine + L-Homoserine in the cytosol. CYSTATHIONASE-RXN, no gene assigned.
- Phosphate + Deoxyuridine → Uracil + Ribose 1-phosphate in the cytosol. uridine phosphorylase, no gene assigned.
- Chlorophyll b + NADP → 7(1)-Hydroxychlorophyll a + NADPH + O2 in the cytosol. RXN-7678, no gene assigned.
- H2CO3 + Holo-[carboxylase] + ATP → Carboxybiotin-carboxyl-carrier protein + ADP + Phosphate + H+ in the cytosol. biotin-carboxyl-carrier-protein:carbon-dioxide ligase (ADP-forming) (EC 6.3.4.14), encoded by WP_007045988.1 or WP_242655010.1.
- Acetyl-CoA + Carboxybiotin-carboxyl-carrier protein → Malonyl-CoA + Holo-[carboxylase] in the cytosol. Acetyl-CoA:carbon-dioxide ligase (ADP-forming) (EC 6.4.1.2), encoded by (WP_007046822.1 or WP_007047006.1) and (WP_007046822.1 or WP_007047007.1).